A KEGG organism pathway
Organism: Campylobacter lari RM16712 (Prokaryotes > Bacteria > Campylobacterota > Campylobacter) (part 1 of 5)
The steps and any description are KEGG's general ones. This genome's genes are matched to them by orthology.

Reaction sequence 1
1. Pyruvate <=> (S)-2-Acetolactate. (S)-2-Acetolactate + CO2 <=> 2 Pyruvate (R00226, EC 2.2.1.6). Catalysed by acetolactate synthase I/II/III large subunit: ilvI (UPTC16712_0831); acetolactate synthase I/III small subunit: ilvH (UPTC16712_0830).
2. (S)-2-Acetolactate <=> 3-Hydroxy-3-methyl-2-oxobutanoic acid (R05071, EC 1.1.1.86). Catalysed by ketol-acid reductoisomerase: ilvC (UPTC16712_0947).
3. 3-Hydroxy-3-methyl-2-oxobutanoic acid => (R)-2,3-Dihydroxy-3-methylbutanoate. (R)-2,3-Dihydroxy-3-methylbutanoate + NADP+ <=> 3-Hydroxy-3-methyl-2-oxobutanoic acid + NADPH + H+ (R04440, EC 1.1.1.86). Catalysed by ketol-acid reductoisomerase: ilvC.
Alternative to steps 2-3: (S)-2-Acetolactate => (R)-2,3-Dihydroxy-3-methylbutanoate. (R)-2,3-Dihydroxy-3-methylbutanoate + NADP+ <=> (S)-2-Acetolactate + NADPH + H+ (R04439, EC 1.1.1.86). Catalysed by ketol-acid reductoisomerase: ilvC.
4. (R)-2,3-Dihydroxy-3-methylbutanoate <=> 3-Methyl-2-oxobutanoic acid. (R)-2,3-Dihydroxy-3-methylbutanoate <=> 3-Methyl-2-oxobutanoic acid + H2O (R04441, EC 4.2.1.9). Catalysed by dihydroxy-acid dehydratase: ilvD (UPTC16712_1544).
5. 3-Methyl-2-oxobutanoic acid <=> L-Valine. L-Valine + 2-Oxoglutarate <=> 3-Methyl-2-oxobutanoic acid + L-Glutamate (R01214, EC 2.6.1.42). Catalysed by branched-chain amino acid aminotransferase: ilvE (UPTC16712_1396).
6. New starting compound: 2-Oxobutanoate <=> (S)-2-Aceto-2-hydroxybutanoate. Pyruvate + 2-Oxobutanoate <=> (S)-2-Aceto-2-hydroxybutanoate + CO2 (R08648, EC 2.2.1.6). Catalysed by acetolactate synthase I/II/III large subunit: ilvI; acetolactate synthase I/III small subunit: ilvH.
7. (S)-2-Aceto-2-hydroxybutanoate <=> (R)-3-Hydroxy-3-methyl-2-oxopentanoate (R05069, EC 1.1.1.86). Catalysed by ketol-acid reductoisomerase: ilvC.
8. (R)-3-Hydroxy-3-methyl-2-oxopentanoate => (R)-2,3-Dihydroxy-3-methylpentanoate. (R)-2,3-Dihydroxy-3-methylpentanoate + NADP+ <=> (R)-3-Hydroxy-3-methyl-2-oxopentanoate + NADPH + H+ (R05068, EC 1.1.1.86). Catalysed by ketol-acid reductoisomerase: ilvC.
9. (R)-2,3-Dihydroxy-3-methylpentanoate <=> (S)-3-Methyl-2-oxopentanoic acid. (R)-2,3-Dihydroxy-3-methylpentanoate <=> (S)-3-Methyl-2-oxopentanoic acid + H2O (R05070, EC 4.2.1.9). Catalysed by dihydroxy-acid dehydratase: ilvD.
10. (S)-3-Methyl-2-oxopentanoic acid <=> L-Isoleucine. L-Isoleucine + 2-Oxoglutarate <=> (S)-3-Methyl-2-oxopentanoic acid + L-Glutamate (R02199, EC 2.6.1.42). Catalysed by branched-chain amino acid aminotransferase: ilvE.

Reaction sequence 2
1. 5-Phospho-alpha-D-ribose 1-diphosphate <=> 1-(5-Phospho-D-ribosyl)-ATP. 1-(5-Phospho-D-ribosyl)-ATP + Diphosphate <=> ATP + 5-Phospho-alpha-D-ribose 1-diphosphate (R01071, EC 2.4.2.17). Catalysed by ATP phosphoribosyltransferase: hisG(L) (UPTC16712_0108).
2. 1-(5-Phospho-D-ribosyl)-ATP <=> Phosphoribosyl-AMP. 1-(5-Phospho-D-ribosyl)-ATP + H2O <=> Phosphoribosyl-AMP + Diphosphate (R04035, EC 3.6.1.31). Catalysed by phosphoribosyl-AMP cyclohydrolase / phosphoribosyl-ATP pyrophosphohydrolase: hisIE (UPTC16712_0114).
3. Phosphoribosyl-AMP <=> 5-(5-Phospho-D-ribosylaminoformimino)-1-(5-phosphoribosyl)-imidazole-4-carboxamide. Phosphoribosyl-AMP + H2O <=> 5-(5-Phospho-D-ribosylaminoformimino)-1-(5-phosphoribosyl)-imidazole-4-carboxamide (R04037, EC 3.5.4.19). Catalysed by phosphoribosyl-AMP cyclohydrolase / phosphoribosyl-ATP pyrophosphohydrolase: hisIE.
4. 5-(5-Phospho-D-ribosylaminoformimino)-1-(5-phosphoribosyl)-imidazole-4-carboxamide <=> N-(5'-Phospho-D-1'-ribulosylformimino)-5-amino-1-(5''-phospho-D-ribosyl)-4-imidazolecarboxamide (R04640, EC 5.3.1.16). Catalysed by phosphoribosylformimino-5-aminoimidazole carboxamide ribotide isomerase: hisA (UPTC16712_0112).
5. N-(5'-Phospho-D-1'-ribulosylformimino)-5-amino-1-(5''-phospho-D-ribosyl)-4-imidazolecarboxamide <=> D-erythro-1-(Imidazol-4-yl)glycerol 3-phosphate. N-(5'-Phospho-D-1'-ribulosylformimino)-5-amino-1-(5''-phospho-D-ribosyl)-4-imidazolecarboxamide + L-Glutamine <=> D-erythro-1-(Imidazol-4-yl)glycerol 3-phosphate + 1-(5'-Phosphoribosyl)-5-amino-4-imidazolecarboxamide + L-Glutamate (R04558, EC 4.3.2.10). Catalysed by imidazole glycerol-phosphate synthase subunit HisF: hisF (UPTC16712_0113), UPTC16712_1318; imidazole glycerol-phosphate synthase subunit HisH: hisH (UPTC16712_0111), UPTC16712_1319.
6. D-erythro-1-(Imidazol-4-yl)glycerol 3-phosphate <=> 3-(Imidazol-4-yl)-2-oxopropyl phosphate. D-erythro-1-(Imidazol-4-yl)glycerol 3-phosphate <=> 3-(Imidazol-4-yl)-2-oxopropyl phosphate + H2O (R03457, EC 4.2.1.19). Catalysed by imidazoleglycerol-phosphate dehydratase / histidinol-phosphatase: hisBJ (UPTC16712_0110).
7. 3-(Imidazol-4-yl)-2-oxopropyl phosphate <=> L-Histidinol phosphate. L-Histidinol phosphate + 2-Oxoglutarate <=> 3-(Imidazol-4-yl)-2-oxopropyl phosphate + L-Glutamate (R03243, EC 2.6.1.9). Catalysed by histidinol-phosphate aminotransferase: hisC (UPTC16712_1351).
8. L-Histidinol phosphate <=> L-Histidinol. L-Histidinol phosphate + H2O <=> L-Histidinol + Orthophosphate (R03013, EC 3.1.3.15). Catalysed by imidazoleglycerol-phosphate dehydratase / histidinol-phosphatase: hisBJ.
9. L-Histidinol <=> L-Histidinal. L-Histidinol + NAD+ <=> L-Histidinal + NADH + H+ (R03012, EC 1.1.1.23). Catalysed by histidinol dehydrogenase: hisD (UPTC16712_0109).
10. L-Histidinal <=> L-Histidine. L-Histidinal + H2O + NAD+ <=> L-Histidine + NADH + H+ (R01163, EC 1.1.1.23). Catalysed by histidinol dehydrogenase: hisD.

Reaction sequence 3
1. L-Glutamate <=> L-Glutamyl-tRNA(Glu). tRNA(Glu) + L-Glutamate + ATP <=> L-Glutamyl-tRNA(Glu) + Diphosphate + AMP (R05578, EC 6.1.1.17, 6.1.1.24). Catalysed by glutamyl-tRNA synthetase: gltX2 (UPTC16712_1295); nondiscriminating glutamyl-tRNA synthetase: gltX1 (UPTC16712_0732).
2. L-Glutamyl-tRNA(Glu) <=> (S)-4-Amino-5-oxopentanoate. L-Glutamyl-tRNA(Glu) + NADPH + H+ <=> (S)-4-Amino-5-oxopentanoate + tRNA(Glu) + NADP+ (R04109, EC 1.2.1.70). Catalysed by glutamyl-tRNA reductase: hemA (UPTC16712_0788).
3. (S)-4-Amino-5-oxopentanoate <=> 5-Aminolevulinate. 5-Aminolevulinate <=> (S)-4-Amino-5-oxopentanoate (R02272, EC 5.4.3.8). Catalysed by glutamate-1-semialdehyde 2,1-aminomutase: hemL (UPTC16712_0585).
4. 5-Aminolevulinate <=> Porphobilinogen. 2 5-Aminolevulinate <=> Porphobilinogen + 2 H2O (R00036, EC 4.2.1.24). Catalysed by porphobilinogen synthase: hemB (UPTC16712_1133).
5. Porphobilinogen <=> Hydroxymethylbilane. 4 Porphobilinogen + H2O <=> Hydroxymethylbilane + 4 Ammonia (R00084, EC 2.5.1.61). Catalysed by hydroxymethylbilane synthase: hemC (UPTC16712_0785).
6. Hydroxymethylbilane <=> Uroporphyrinogen III. Hydroxymethylbilane <=> Uroporphyrinogen III + H2O (R03165, EC 4.2.1.75). Catalysed by uroporphyrinogen-III synthase: hemD (UPTC16712_1124).
7. Uroporphyrinogen III <=> Coproporphyrinogen III. Uroporphyrinogen III <=> Coproporphyrinogen III + 4 CO2 (R03197, EC 4.1.1.37). Catalysed by uroporphyrinogen decarboxylase: hemE (UPTC16712_0533).
8. Coproporphyrinogen III <=> Protoporphyrinogen IX. Coproporphyrinogen III + 2 S-Adenosyl-L-methionine <=> Protoporphyrinogen IX + 2 CO2 + 2 L-Methionine + 2 5'-Deoxyadenosine (R06895, EC 1.3.98.3). Catalysed by oxygen-independent coproporphyrinogen III oxidase: hemN2 (UPTC16712_1135).
9. Protoporphyrinogen IX <=> Protoporphyrin. Protoporphyrinogen IX + 3 Acceptor <=> Protoporphyrin + 3 Reduced acceptor (R12605, EC 1.3.99.-). Catalysed by protoporphyrinogen IX oxidase: UPTC16712_1566.
10. Protoporphyrin <=> Heme. Protoporphyrin + Fe2+ <=> Heme + 2 H+ (R00310, EC 4.98.1.1). Catalysed by protoporphyrin/coproporphyrin ferrochelatase: hemH (UPTC16712_1069).

Reaction sequence 4
1. ADP <=> dADP. dADP + Thioredoxin disulfide + H2O <=> Thioredoxin + ADP (R02017, EC 1.17.4.1). Catalysed by ribonucleoside-diphosphate reductase alpha chain: nrdA (UPTC16712_0030); ribonucleoside-diphosphate reductase beta chain: nrdB (UPTC16712_1513).
2. dADP <=> dATP. ATP + dADP <=> ADP + dATP (R01137, EC 2.7.4.6). Catalysed by nucleoside-diphosphate kinase: ndk (UPTC16712_1327).
3. New starting compound: GDP <=> dGDP. dGDP + Thioredoxin disulfide + H2O <=> GDP + Thioredoxin (R02019, EC 1.17.4.1). Catalysed by ribonucleoside-diphosphate reductase alpha chain: nrdA; ribonucleoside-diphosphate reductase beta chain: nrdB.
4. dGDP <=> dGTP. ATP + dGDP <=> ADP + dGTP (R01857, EC 2.7.4.6). Catalysed by nucleoside-diphosphate kinase: ndk.
5. New starting compound: CDP <=> dCDP. dCDP + Thioredoxin disulfide + H2O <=> Thioredoxin + CDP (R02024, EC 1.17.4.1). Catalysed by ribonucleoside-diphosphate reductase alpha chain: nrdA; ribonucleoside-diphosphate reductase beta chain: nrdB.
6. dCDP <=> dCTP. ATP + dCDP <=> ADP + dCTP (R02326, EC 2.7.4.6). Catalysed by nucleoside-diphosphate kinase: ndk.
7. New starting compound: UDP <=> dUDP. dUDP + Thioredoxin disulfide + H2O <=> Thioredoxin + UDP (R02018, EC 1.17.4.1). Catalysed by ribonucleoside-diphosphate reductase alpha chain: nrdA; ribonucleoside-diphosphate reductase beta chain: nrdB.
8. dUDP <=> dUTP. ATP + dUDP <=> ADP + dUTP (R02331, EC 2.7.4.6). Catalysed by nucleoside-diphosphate kinase: ndk.

Reaction sequence 5
1. Oxaloacetate <=> Phosphoenolpyruvate. ATP + Oxaloacetate <=> ADP + Phosphoenolpyruvate + CO2 (R00341, EC 4.1.1.49). Catalysed by phosphoenolpyruvate carboxykinase (ATP): pckA (UPTC16712_1207).
2. Phosphoenolpyruvate <=> 2-Phospho-D-glycerate. 2-Phospho-D-glycerate <=> Phosphoenolpyruvate + H2O (R00658, EC 4.2.1.11). Catalysed by enolase 1/2/3: eno (UPTC16712_0158).
3. 2-Phospho-D-glycerate <=> 3-Phospho-D-glycerate (R01518, EC 5.4.2.12). Catalysed by 2,3-bisphosphoglycerate-independent phosphoglycerate mutase: pgm (UPTC16712_0277).
4. 3-Phospho-D-glycerate <=> 3-Phospho-D-glyceroyl phosphate. ATP + 3-Phospho-D-glycerate <=> ADP + 3-Phospho-D-glyceroyl phosphate (R01512, EC 2.7.2.3). Catalysed by phosphoglycerate kinase: pgk (UPTC16712_0418).
5. 3-Phospho-D-glyceroyl phosphate <=> D-Glyceraldehyde 3-phosphate. D-Glyceraldehyde 3-phosphate + Orthophosphate + NAD+ <=> 3-Phospho-D-glyceroyl phosphate + NADH + H+ (R01061, EC 1.2.1.12). Catalysed by glyceraldehyde 3-phosphate dehydrogenase (phosphorylating): gapA (UPTC16712_0419).
6. D-Glyceraldehyde 3-phosphate <=> Glycerone phosphate (R01015, EC 5.3.1.1). Catalysed by triosephosphate isomerase (TIM): tpiA (UPTC16712_0417).
7. Glycerone phosphate + D-Glyceraldehyde 3-phosphate <=> D-Fructose 1,6-bisphosphate. D-Fructose 1,6-bisphosphate <=> Glycerone phosphate + D-Glyceraldehyde 3-phosphate (R01068, EC 4.1.2.13). Catalysed by fructose-bisphosphate aldolase, class II: fbaA (UPTC16712_0909).
8. D-Fructose 1,6-bisphosphate <=> D-Fructose 6-phosphate. D-Fructose 1,6-bisphosphate + H2O <=> D-Fructose 6-phosphate + Orthophosphate (R00762, EC 3.1.3.11). Catalysed by fructose-1,6-bisphosphatase I: fbp (UPTC16712_0737).

Reaction sequence 6
1. GTP <=> Formamidopyrimidine nucleoside triphosphate. GTP + H2O <=> Formamidopyrimidine nucleoside triphosphate (R00428, EC 3.5.4.16). Catalysed by GTP cyclohydrolase IA: folE (UPTC16712_1483); GTP cyclohydrolase I: UPTC16712_0999.
2. Formamidopyrimidine nucleoside triphosphate <=> 2,5-Diaminopyrimidine nucleoside triphosphate. Formamidopyrimidine nucleoside triphosphate + H2O <=> 2,5-Diaminopyrimidine nucleoside triphosphate + Formate (R05046, EC 3.5.4.16). Catalysed by GTP cyclohydrolase IA: folE; GTP cyclohydrolase I: UPTC16712_0999.
3. 2,5-Diaminopyrimidine nucleoside triphosphate <=> 2,5-Diamino-6-(5'-triphosphoryl-3',4'-trihydroxy-2'-oxopentyl)-amino-4-oxopyrimidine (R05048, EC 3.5.4.16). Catalysed by GTP cyclohydrolase IA: folE; GTP cyclohydrolase I: UPTC16712_0999.
4. 2,5-Diamino-6-(5'-triphosphoryl-3',4'-trihydroxy-2'-oxopentyl)-amino-4-oxopyrimidine <=> 7,8-Dihydroneopterin 3'-triphosphate. 7,8-Dihydroneopterin 3'-triphosphate + H2O <=> 2,5-Diamino-6-(5'-triphosphoryl-3',4'-trihydroxy-2'-oxopentyl)-amino-4-oxopyrimidine (R04639, EC 3.5.4.16). Catalysed by GTP cyclohydrolase IA: folE; GTP cyclohydrolase I: UPTC16712_0999.
5. 7,8-Dihydroneopterin 3'-triphosphate <=> 6-Carboxy-5,6,7,8-tetrahydropterin. 7,8-Dihydroneopterin 3'-triphosphate + H2O <=> 6-Carboxy-5,6,7,8-tetrahydropterin + Acetaldehyde + Triphosphate (R09959, EC 4.1.2.50). Catalysed by 6-pyruvoyltetrahydropterin/6-carboxytetrahydropterin synthase: queD (UPTC16712_1415).
6. 6-Carboxy-5,6,7,8-tetrahydropterin <=> 7-Carboxy-7-carbaguanine. 6-Carboxy-5,6,7,8-tetrahydropterin <=> 7-Carboxy-7-carbaguanine + Ammonia (R10002, EC 4.3.99.3). Catalysed by 7-carboxy-7-deazaguanine synthase: queE (UPTC16712_1416).
7. 7-Carboxy-7-carbaguanine <=> 7-Cyano-7-carbaguanine. 2 ATP + Ammonia + 7-Carboxy-7-carbaguanine <=> 2 AMP + 2 Diphosphate + 7-Cyano-7-carbaguanine (R09978, EC 6.3.4.20). Catalysed by 7-cyano-7-deazaguanine synthase: queC (UPTC16712_0743).
8. 7-Cyano-7-carbaguanine <=> 7-Aminomethyl-7-carbaguanine. 7-Aminomethyl-7-carbaguanine + 2 NADP+ <=> 7-Cyano-7-carbaguanine + 2 NADPH + 2 H+ (R07605, EC 1.7.1.13). Catalysed by 7-cyano-7-deazaguanine reductase: queF (UPTC16712_0011).

Reaction sequence 7
1. Phosphoenolpyruvate + D-Erythrose 4-phosphate <=> 2-Dehydro-3-deoxy-D-arabino-heptonate 7-phosphate. Phosphoenolpyruvate + D-Erythrose 4-phosphate + H2O <=> 2-Dehydro-3-deoxy-D-arabino-heptonate 7-phosphate + Orthophosphate (R01826, EC 2.5.1.54). Catalysed by 3-deoxy-7-phosphoheptulonate synthase: aroG (UPTC16712_0988).
2. 2-Dehydro-3-deoxy-D-arabino-heptonate 7-phosphate <=> 3-Dehydroquinate. 2-Dehydro-3-deoxy-D-arabino-heptonate 7-phosphate <=> 3-Dehydroquinate + Orthophosphate (R03083, EC 4.2.3.4). Catalysed by 3-dehydroquinate synthase: aroB (UPTC16712_0712).
3. 3-Dehydroquinate <=> 3-Dehydroshikimate. 3-Dehydroquinate <=> 3-Dehydroshikimate + H2O (R03084, EC 4.2.1.10). Catalysed by 3-dehydroquinate dehydratase II: aroD (UPTC16712_0236).
4. 3-Dehydroshikimate <=> Shikimate. Shikimate + NADP+ <=> 3-Dehydroshikimate + NADPH + H+ (R02413, EC 1.1.1.25). Catalysed by shikimate dehydrogenase: aroE (UPTC16712_0498).
5. Shikimate <=> Shikimate 3-phosphate. ATP + Shikimate <=> ADP + Shikimate 3-phosphate (R02412, EC 2.7.1.71). Catalysed by shikimate kinase: aroK (UPTC16712_0539).
6. Shikimate 3-phosphate <=> 5-O-(1-Carboxyvinyl)-3-phosphoshikimate. Phosphoenolpyruvate + Shikimate 3-phosphate <=> Orthophosphate + 5-O-(1-Carboxyvinyl)-3-phosphoshikimate (R03460, EC 2.5.1.19). Catalysed by 3-phosphoshikimate 1-carboxyvinyltransferase: aroA (UPTC16712_1203).
7. 5-O-(1-Carboxyvinyl)-3-phosphoshikimate <=> Chorismate. 5-O-(1-Carboxyvinyl)-3-phosphoshikimate <=> Chorismate + Orthophosphate (R01714, EC 4.2.3.5). Catalysed by chorismate synthase: aroC (UPTC16712_1495).

Reaction sequence 8
1. D-Fructose 6-phosphate <=> D-Glucosamine 6-phosphate. L-Glutamine + D-Fructose 6-phosphate <=> L-Glutamate + D-Glucosamine 6-phosphate (R00768, EC 2.6.1.16). Catalysed by glutamine---fructose-6-phosphate transaminase (isomerizing): glmS (UPTC16712_0427).
2. D-Glucosamine 6-phosphate <=> alpha-D-Glucosamine 1-phosphate. alpha-D-Glucosamine 1-phosphate <=> D-Glucosamine 6-phosphate (R02060, EC 5.4.2.10). Catalysed by phosphoglucosamine mutase: glmM (UPTC16712_1568).
3. alpha-D-Glucosamine 1-phosphate <=> N-Acetyl-alpha-D-glucosamine 1-phosphate. Acetyl-CoA + alpha-D-Glucosamine 1-phosphate <=> CoA + N-Acetyl-alpha-D-glucosamine 1-phosphate (R05332, EC 2.3.1.157). Catalysed by bifunctional UDP-N-acetylglucosamine pyrophosphorylase / glucosamine-1-phosphate N-acetyltransferase: glmU (UPTC16712_0980).
4. N-Acetyl-alpha-D-glucosamine 1-phosphate <=> UDP-N-acetyl-alpha-D-glucosamine. UTP + N-Acetyl-alpha-D-glucosamine 1-phosphate <=> Diphosphate + UDP-N-acetyl-alpha-D-glucosamine (R00416, EC 2.7.7.23). Catalysed by bifunctional UDP-N-acetylglucosamine pyrophosphorylase / glucosamine-1-phosphate N-acetyltransferase: glmU.
5. UDP-N-acetyl-alpha-D-glucosamine <=> UDP-N-acetyl-3-(1-carboxyvinyl)-D-glucosamine. Phosphoenolpyruvate + UDP-N-acetyl-alpha-D-glucosamine <=> UDP-N-acetyl-3-(1-carboxyvinyl)-D-glucosamine + Orthophosphate (R00660, EC 2.5.1.7). Catalysed by UDP-N-acetylglucosamine 1-carboxyvinyltransferase: murA (UPTC16712_0755).
6. UDP-N-acetyl-3-(1-carboxyvinyl)-D-glucosamine <=> UDP-N-acetylmuramate. UDP-N-acetylmuramate + NAD+ <=> UDP-N-acetyl-3-(1-carboxyvinyl)-D-glucosamine + NADH + H+ (R03191, EC 1.3.1.98). Catalysed by UDP-N-acetylmuramate dehydrogenase: murB (UPTC16712_0162). Alternatively: UDP-N-acetylmuramate + NADP+ <=> UDP-N-acetyl-3-(1-carboxyvinyl)-D-glucosamine + NADPH + H+ (R03192, EC 1.3.1.98). Catalysed by UDP-N-acetylmuramate dehydrogenase: murB.

Reaction sequence 9
1. L-Aspartate <=> 4-Phospho-L-aspartate. ATP + L-Aspartate <=> ADP + 4-Phospho-L-aspartate (R00480, EC 2.7.2.4). Catalysed by aspartate kinase: lysC (UPTC16712_0680).
2. 4-Phospho-L-aspartate <=> L-Aspartate 4-semialdehyde. L-Aspartate 4-semialdehyde + Orthophosphate + NADP+ <=> 4-Phospho-L-aspartate + NADPH + H+ (R02291, EC 1.2.1.11). Catalysed by aspartate-semialdehyde dehydrogenase: asd (UPTC16712_0531).
3. L-Aspartate 4-semialdehyde <=> L-Homoserine. L-Homoserine + NAD+ <=> L-Aspartate 4-semialdehyde + NADH + H+ (R01773, EC 1.1.1.3). Catalysed by homoserine dehydrogenase: hom (UPTC16712_1405). Alternatively: L-Homoserine + NADP+ <=> L-Aspartate 4-semialdehyde + NADPH + H+ (R01775, EC 1.1.1.3). Catalysed by homoserine dehydrogenase: hom.
4. L-Homoserine <=> O-Phospho-L-homoserine. ATP + L-Homoserine <=> ADP + O-Phospho-L-homoserine (R01771, EC 2.7.1.39). Catalysed by homoserine kinase: thrB (UPTC16712_0224).
5. O-Phospho-L-homoserine <=> L-Threonine. O-Phospho-L-homoserine + H2O <=> L-Threonine + Orthophosphate (R01466, EC 4.2.3.1). Catalysed by threonine synthase: thrC (UPTC16712_0897).

Reaction sequence 10
1. UDP-N-acetyl-alpha-D-glucosamine <=> UDP-2-acetamido-2,6-dideoxy-beta-L-arabino-hexos-4-ulose. UDP-N-acetyl-alpha-D-glucosamine <=> UDP-2-acetamido-2,6-dideoxy-beta-L-arabino-hexos-4-ulose + H2O (R09697, EC 4.2.1.115). Catalysed by UDP-N-acetylglucosamine 4,6-dehydratase: pseB (UPTC16712_1300).
2. UDP-2-acetamido-2,6-dideoxy-beta-L-arabino-hexos-4-ulose <=> UDP-4-amino-4,6-dideoxy-N-acetyl-beta-L-altrosamine. UDP-4-amino-4,6-dideoxy-N-acetyl-beta-L-altrosamine + 2-Oxoglutarate <=> UDP-2-acetamido-2,6-dideoxy-beta-L-arabino-hexos-4-ulose + L-Glutamate (R09825, EC 2.6.1.92). Catalysed by UDP-4-amino-4,6-dideoxy-L-N-acetyl-beta-L-altrosamine transaminase: pseC (UPTC16712_1301).
3. UDP-4-amino-4,6-dideoxy-N-acetyl-beta-L-altrosamine <=> UDP-2,4-bis(acetamido)-2,4,6-trideoxy-beta-L-altropyranose. UDP-4-amino-4,6-dideoxy-N-acetyl-beta-L-altrosamine + Acetyl-CoA <=> UDP-2,4-bis(acetamido)-2,4,6-trideoxy-beta-L-altropyranose + CoA (R09842, EC 2.3.1.202). Catalysed by UDP-4-amino-4,6-dideoxy-N-acetyl-beta-L-altrosamine N-acetyltransferase: pseH (UPTC16712_1317).
4. UDP-2,4-bis(acetamido)-2,4,6-trideoxy-beta-L-altropyranose <=> 2,4-Bis(acetamido)-2,4,6-trideoxy-beta-L-altropyranose. UDP-2,4-bis(acetamido)-2,4,6-trideoxy-beta-L-altropyranose + H2O <=> 2,4-Bis(acetamido)-2,4,6-trideoxy-beta-L-altropyranose + UDP (R09834, EC 3.6.1.57). Catalysed by UDP-2,4-diacetamido-2,4,6-trideoxy-beta-L-altropyranose hydrolase: pseG (UPTC16712_1316).
5. 2,4-Bis(acetamido)-2,4,6-trideoxy-beta-L-altropyranose <=> Pseudaminic acid. 2,4-Bis(acetamido)-2,4,6-trideoxy-beta-L-altropyranose + Phosphoenolpyruvate + H2O <=> Pseudaminic acid + Orthophosphate (R09841, EC 2.5.1.97). Catalysed by pseudaminic acid synthase: pseI (UPTC16712_0176).
6. Pseudaminic acid <=> CMP-pseudaminic acid. Pseudaminic acid + CTP <=> CMP-pseudaminic acid + Diphosphate (R09843, EC 2.7.7.81). Catalysed by pseudaminic acid cytidylyltransferase: pseF (UPTC16712_1312).

Reaction sequence 11
1. IMP <=> Xanthosine 5'-phosphate. IMP + NAD+ + H2O <=> Xanthosine 5'-phosphate + NADH + H+ (R01130, EC 1.1.1.205). Catalysed by IMP dehydrogenase: guaB (UPTC16712_1166).
2. Xanthosine 5'-phosphate <=> GMP. ATP + Xanthosine 5'-phosphate + Ammonia <=> AMP + Diphosphate + GMP (R01230, EC 6.3.5.2). Catalysed by GMP synthase (glutamine-hydrolysing): guaA (UPTC16712_0508). Alternatively: ATP + Xanthosine 5'-phosphate + L-Glutamine + H2O <=> AMP + Diphosphate + GMP + L-Glutamate (R01231, EC 6.3.5.2). Catalysed by GMP synthase (glutamine-hydrolysing): guaA.
3. GMP <=> GDP. ATP + GMP <=> ADP + GDP (R00332, EC 2.7.4.8). Catalysed by guanylate kinase: gmk (UPTC16712_1091).
4. GDP <=> GTP. ATP + GDP <=> ADP + GTP (R00330, EC 2.7.4.6). Catalysed by nucleoside-diphosphate kinase: ndk.

Reaction sequence 12
1. UMP <=> UDP. ATP + UMP <=> ADP + UDP (R00158, EC 2.7.4.22). Catalysed by uridylate kinase: pyrH (UPTC16712_0623).
2. UDP <=> UTP. ATP + UDP <=> ADP + UTP (R00156, EC 2.7.4.6). Catalysed by nucleoside-diphosphate kinase: ndk.
3. UTP <=> CTP. ATP + UTP + Ammonia <=> ADP + Orthophosphate + CTP (R00571, EC 6.3.4.2). Catalysed by CTP synthase: pyrG (UPTC16712_0015). Alternatively: ATP + UTP + L-Glutamine + H2O <=> ADP + Orthophosphate + CTP + L-Glutamate (R00573, EC 6.3.4.2). Catalysed by CTP synthase: pyrG.
4. CTP <=> CDP. ATP + CDP <=> ADP + CTP (R00570, EC 2.7.4.6). Catalysed by nucleoside-diphosphate kinase: ndk.

Reaction sequence 13
1. Sedoheptulose 7-phosphate <=> D-glycero-beta-D-manno-Heptose 7-phosphate (R05645, EC 5.3.1.28). Catalysed by D-sedoheptulose 7-phosphate isomerase: UPTC16712_0315, gmhA (UPTC16712_0484).
2. D-glycero-beta-D-manno-Heptose 7-phosphate <=> D-glycero-beta-D-manno-Heptose 1,7-bisphosphate. ATP + D-glycero-beta-D-manno-Heptose 7-phosphate <=> ADP + D-glycero-beta-D-manno-Heptose 1,7-bisphosphate (R05646, EC 2.7.1.167). Catalysed by D-beta-D-heptose 7-phosphate kinase / D-beta-D-heptose 1-phosphate adenosyltransferase: waaE (UPTC16712_0483).
3. D-glycero-beta-D-manno-Heptose 1,7-bisphosphate <=> D-glycero-beta-D-manno-Heptose 1-phosphate. D-glycero-beta-D-manno-Heptose 1,7-bisphosphate + H2O <=> D-glycero-beta-D-manno-Heptose 1-phosphate + Orthophosphate (R05647, EC 3.1.3.82). Catalysed by D-glycero-D-manno-heptose 1,7-bisphosphate phosphatase: gmhB (UPTC16712_0481).
4. D-glycero-beta-D-manno-Heptose 1-phosphate <=> ADP-D-glycero-beta-D-manno-heptose. ATP + D-glycero-beta-D-manno-Heptose 1-phosphate <=> Diphosphate + ADP-D-glycero-beta-D-manno-heptose (R05644, EC 2.7.7.70). Catalysed by D-beta-D-heptose 7-phosphate kinase / D-beta-D-heptose 1-phosphate adenosyltransferase: waaE.
5. ADP-D-glycero-beta-D-manno-heptose <=> ADP-L-glycero-beta-D-manno-heptose (R05176, EC 5.1.3.20). Catalysed by ADP-L-glycero-D-manno-heptose 6-epimerase: waaD (UPTC16712_0482).

Reaction sequence 14
1. D-Fructose 6-phosphate + D-Glyceraldehyde 3-phosphate <=> D-Erythrose 4-phosphate + D-Xylulose 5-phosphate (R01067, EC 2.2.1.1). Catalysed by transketolase: tkt (UPTC16712_0124).
2. D-Erythrose 4-phosphate + D-Fructose 6-phosphate <=> Sedoheptulose 7-phosphate + D-Glyceraldehyde 3-phosphate. Sedoheptulose 7-phosphate + D-Glyceraldehyde 3-phosphate <=> D-Erythrose 4-phosphate + D-Fructose 6-phosphate (R08575, EC 2.2.1.2). Catalysed by transaldolase: tal (UPTC16712_1358).
3. Sedoheptulose 7-phosphate + D-Glyceraldehyde 3-phosphate <=> D-Ribose 5-phosphate + D-Xylulose 5-phosphate (R01641, EC 2.2.1.1). Catalysed by transketolase: tkt.
4. D-Xylulose 5-phosphate <=> D-Ribulose 5-phosphate. D-Ribulose 5-phosphate <=> D-Xylulose 5-phosphate (R01529, EC 5.1.3.1). Catalysed by ribulose-phosphate 3-epimerase: rpe (UPTC16712_1027).
5. D-Ribulose 5-phosphate <=> D-Ribose 5-phosphate. D-Ribose 5-phosphate <=> D-Ribulose 5-phosphate (R01056, EC 5.3.1.6). Catalysed by ribose 5-phosphate isomerase B: rpiB (UPTC16712_0695).

Reaction sequence 15
1. Pantothenate <=> D-4'-Phosphopantothenate. ATP + Pantothenate <=> ADP + D-4'-Phosphopantothenate (R03018, EC 2.7.1.33). Catalysed by type III pantothenate kinase: coaX (UPTC16712_0487).
2. D-4'-Phosphopantothenate <=> (R)-4'-Phosphopantothenoyl-L-cysteine. CTP + D-4'-Phosphopantothenate + L-Cysteine <=> CMP + Diphosphate + (R)-4'-Phosphopantothenoyl-L-cysteine (R04231, EC 6.3.2.5). Catalysed by phosphopantothenoylcysteine decarboxylase / phosphopantothenate---cysteine ligase: dfp (UPTC16712_0979).
3. (R)-4'-Phosphopantothenoyl-L-cysteine <=> Pantetheine 4'-phosphate. (R)-4'-Phosphopantothenoyl-L-cysteine <=> Pantetheine 4'-phosphate + CO2 (R03269, EC 4.1.1.36). Catalysed by phosphopantothenoylcysteine decarboxylase / phosphopantothenate---cysteine ligase: dfp.
4. Pantetheine 4'-phosphate <=> Dephospho-CoA. ATP + Pantetheine 4'-phosphate <=> Diphosphate + Dephospho-CoA (R03035, EC 2.7.7.3). Catalysed by pantetheine-phosphate adenylyltransferase: coaD (UPTC16712_0761).
5. Dephospho-CoA <=> CoA. ATP + Dephospho-CoA <=> ADP + CoA (R00130, EC 2.7.1.24). Catalysed by dephospho-CoA kinase: coaE (UPTC16712_0064).

Reaction sequence 16
1. Pimeloyl-[acyl-carrier protein] <=> 8-Amino-7-oxononanoate. Pimeloyl-[acyl-carrier protein] + L-Alanine <=> 8-Amino-7-oxononanoate + Acyl-carrier protein + CO2 (R10124, EC 2.3.1.47). Catalysed by 8-amino-7-oxononanoate synthase: bioF (UPTC16712_1378).
2. New starting compound: Pimeloyl-CoA <=> 8-Amino-7-oxononanoate. Pimeloyl-CoA + L-Alanine <=> 8-Amino-7-oxononanoate + CoA + CO2 (R03210, EC 2.3.1.47). Catalysed by 8-amino-7-oxononanoate synthase: bioF.
3. 8-Amino-7-oxononanoate <=> 7,8-Diaminononanoate. S-Adenosyl-L-methionine + 8-Amino-7-oxononanoate <=> S-Adenosyl-4-methylthio-2-oxobutanoate + 7,8-Diaminononanoate (R03231, EC 2.6.1.62). Catalysed by adenosylmethionine---8-amino-7-oxononanoate aminotransferase: bioA (UPTC16712_1379).
4. 7,8-Diaminononanoate <=> Dethiobiotin. ATP + 7,8-Diaminononanoate + CO2 <=> ADP + Orthophosphate + Dethiobiotin (R03182, EC 6.3.3.3). Catalysed by dethiobiotin synthetase: bioD (UPTC16712_1380).
5. Dethiobiotin <=> Biotin. Dethiobiotin + Sulfur donor + 2 S-Adenosyl-L-methionine + 2 e- + 2 H+ <=> Biotin + 2 L-Methionine + 2 5'-Deoxyadenosine (R01078, EC 2.8.1.6). Catalysed by biotin synthase: bioB (UPTC16712_0166).

Reaction sequence 17
1. GTP <=> (8S)-3',8-Cyclo-7,8-dihydroguanosine 5'-triphosphate. GTP + S-Adenosyl-L-methionine + Reduced acceptor <=> (8S)-3',8-Cyclo-7,8-dihydroguanosine 5'-triphosphate + 5'-Deoxyadenosine + L-Methionine + Acceptor (R09394, EC 4.1.99.22). Catalysed by GTP 3',8-cyclase: moaA (UPTC16712_1417).
2. (8S)-3',8-Cyclo-7,8-dihydroguanosine 5'-triphosphate <=> Precursor Z. (8S)-3',8-Cyclo-7,8-dihydroguanosine 5'-triphosphate + H2O <=> Precursor Z + Diphosphate (R11372, EC 4.6.1.17). Catalysed by cyclic pyranopterin monophosphate synthase: moaC (UPTC16712_0152).
3. Precursor Z <=> Molybdopterin. Precursor Z + 2 Thiocarboxy-[sulfur-carrier protein] <=> Molybdopterin + 2 Sulfur-carrier protein (R09395, EC 2.8.1.12). Catalysed by molybdopterin synthase catalytic subunit: moaE (UPTC16712_0348).
4. Molybdopterin <=> Adenylated molybdopterin. ATP + Molybdopterin <=> Diphosphate + Adenylated molybdopterin (R09726, EC 2.7.7.75). Catalysed by molybdopterin adenylyltransferase: mogA (UPTC16712_0716).
5. Adenylated molybdopterin <=> Molybdoenzyme molybdenum cofactor. Adenylated molybdopterin + Molybdate <=> Molybdoenzyme molybdenum cofactor + AMP + H2O (R09735, EC 2.10.1.1). Catalysed by molybdopterin molybdotransferase: moeA2 (UPTC16712_0347), moeA1 (UPTC16712_0756).

Reaction sequence 18
1. Chorismate <=> 3-[(1-Carboxyvinyl)oxy]benzoate. Chorismate <=> 3-[(1-Carboxyvinyl)oxy]benzoate + H2O (R10666, EC 4.2.1.151). Catalysed by chorismate dehydratase: mqnA2 (UPTC16712_1293).
2. 3-[(1-Carboxyvinyl)oxy]benzoate <=> 6-Amino-6-deoxyfutalosine. S-Adenosyl-L-methionine + 3-[(1-Carboxyvinyl)oxy]benzoate + H2O <=> 6-Amino-6-deoxyfutalosine + L-Methionine + HCO3- (R10667, EC 2.5.1.120). Catalysed by aminodeoxyfutalosine synthase: UPTC16712_0429.
3. 6-Amino-6-deoxyfutalosine <=> Dehypoxanthine futalosine. 6-Amino-6-deoxyfutalosine + H2O <=> Dehypoxanthine futalosine + Adenine (R10668, EC 3.2.2.30). Catalysed by adenosylhomocysteine/aminodeoxyfutalosine nucleosidase: pfs (UPTC16712_0209).
4. Dehypoxanthine futalosine <=> Cyclic dehypoxanthine futalosine. Dehypoxanthine futalosine + S-Adenosyl-L-methionine <=> Cyclic dehypoxanthine futalosine + 5'-Deoxyadenosine + L-Methionine (R08588, EC 1.21.98.1). Catalysed by cyclic dehypoxanthinyl futalosine synthase: mqnC (UPTC16712_0699).
5. Cyclic dehypoxanthine futalosine <=> 1,4-Dihydroxy-6-naphthoate. Cyclic dehypoxanthine futalosine <=> 1,4-Dihydroxy-6-naphthoate + Glycerone (R08589, EC 4.1.99.29). Catalysed by 5,8-dihydroxy-2-naphthoate synthase: mqnD (UPTC16712_0160).

Reaction sequence 19
1. IMP <=> N6-(1,2-Dicarboxyethyl)-AMP. GTP + IMP + L-Aspartate <=> GDP + Orthophosphate + N6-(1,2-Dicarboxyethyl)-AMP (R01135, EC 6.3.4.4). Catalysed by adenylosuccinate synthase: purA (UPTC16712_0365).
2. N6-(1,2-Dicarboxyethyl)-AMP <=> AMP. N6-(1,2-Dicarboxyethyl)-AMP <=> Fumarate + AMP (R01083, EC 4.3.2.2). Catalysed by adenylosuccinate lyase: purB (UPTC16712_0029).
3. AMP <=> ADP. ATP + AMP <=> 2 ADP (R00127, EC 2.7.4.3). Catalysed by adenylate kinase: adk (UPTC16712_0656).
4. ADP <=> ATP. ATP + NDP <=> ADP + Nucleoside triphosphate (R00331, EC 2.7.4.6). Catalysed by nucleoside-diphosphate kinase: ndk.

Reaction sequence 20
1. D-Ribulose 5-phosphate <=> D-Arabinose 5-phosphate. D-Arabinose 5-phosphate <=> D-Ribulose 5-phosphate (R01530, EC 5.3.1.13). Catalysed by arabinose-5-phosphate isomerase: kpsF (UPTC16712_0304).
2. D-Arabinose 5-phosphate <=> 3-Deoxy-D-manno-octulosonate 8-phosphate. 3-Deoxy-D-manno-octulosonate 8-phosphate + Orthophosphate <=> Phosphoenolpyruvate + D-Arabinose 5-phosphate + H2O (R03254, EC 2.5.1.55). Catalysed by 2-dehydro-3-deoxyphosphooctonate aldolase (KDO 8-P synthase): kdsA (UPTC16712_0543).
3. 3-Deoxy-D-manno-octulosonate 8-phosphate <=> 3-Deoxy-D-manno-octulosonate. 3-Deoxy-D-manno-octulosonate 8-phosphate + H2O <=> 3-Deoxy-D-manno-octulosonate + Orthophosphate (R03350, EC 3.1.3.45). Catalysed by 3-deoxy-D-manno-octulosonate 8-phosphate phosphatase (KDO 8-P phosphatase): kdsC (UPTC16712_0664).
4. 3-Deoxy-D-manno-octulosonate <=> CMP-3-deoxy-D-manno-octulosonate. CTP + 3-Deoxy-D-manno-octulosonate <=> Diphosphate + CMP-3-deoxy-D-manno-octulosonate (R03351, EC 2.7.7.38). Catalysed by 3-deoxy-manno-octulosonate cytidylyltransferase (CMP-KDO synthetase): kdsB (UPTC16712_0898).

Reaction sequence 21 (genes listed for only part of it)
1. Acetyl-CoA <=> Malonyl-CoA. ATP + Acetyl-CoA + HCO3- <=> ADP + Orthophosphate + Malonyl-CoA (R00742, EC 6.4.1.2). Catalysed by acetyl-CoA carboxylase, biotin carboxylase subunit: accC (UPTC16712_1297); acetyl-CoA carboxylase carboxyl transferase subunit alpha: accA (UPTC16712_0297); acetyl-CoA carboxylase carboxyl transferase subunit beta: accD (UPTC16712_0218); acetyl-CoA carboxylase biotin carboxyl carrier protein: accB (UPTC16712_1298).
2. Malonyl-CoA <=> Malonyl-[acyl-carrier protein]. Malonyl-CoA + Acyl-carrier protein <=> CoA + Malonyl-[acyl-carrier protein] (R01626, EC 2.3.1.39). Catalysed by [acyl-carrier-protein] S-malonyltransferase: fabD (UPTC16712_0208).
3. From the substrate of step 1: Acetyl-CoA <=> Acetyl-[acyl-carrier protein]. Reaction R01624. No gene is listed for this step.
4. Acetyl-[acyl-carrier protein] + Malonyl-[acyl-carrier protein] <=> Acetoacetyl-[acp]. Acetyl-[acyl-carrier protein] + Malonyl-[acyl-carrier protein] <=> Acetoacetyl-[acp] + CO2 + Acyl-carrier protein (R04355, EC 2.3.1.179). Catalysed by 3-oxoacyl-[acyl-carrier-protein] synthase II: fabF (UPTC16712_0296).
Alternative to steps 3-4: Acetyl-CoA + Malonyl-[acyl-carrier protein] <=> Acetoacetyl-[acp]. Acetyl-CoA + Malonyl-[acyl-carrier protein] <=> Acetoacetyl-[acp] + CoA + CO2 (R10707, EC 2.3.1.180). Catalysed by 3-oxoacyl-[acyl-carrier-protein] synthase III: UPTC16712_1309, fabH (UPTC16712_1331).

Reaction sequence 22
1. 5-(2-Hydroxyethyl)-4-methylthiazole <=> 4-Methyl-5-(2-phosphooxyethyl)thiazole. ATP + 5-(2-Hydroxyethyl)-4-methylthiazole <=> ADP + 4-Methyl-5-(2-phosphooxyethyl)thiazole (R04448, EC 2.7.1.50). Catalysed by hydroxyethylthiazole kinase: thiM (UPTC16712_1126).
2. New starting compound: 4-Amino-5-hydroxymethyl-2-methylpyrimidine <=> 4-Amino-2-methyl-5-(phosphooxymethyl)pyrimidine. ATP + 4-Amino-5-hydroxymethyl-2-methylpyrimidine <=> ADP + 4-Amino-2-methyl-5-(phosphooxymethyl)pyrimidine (R03471, EC 2.7.1.49). Catalysed by hydroxymethylpyrimidine/phosphomethylpyrimidine kinase: thiD (UPTC16712_1127).
3. 4-Amino-2-methyl-5-(phosphooxymethyl)pyrimidine <=> 4-Amino-5-hydroxymethyl-2-methylpyrimidine diphosphate. ATP + 4-Amino-2-methyl-5-(phosphooxymethyl)pyrimidine <=> ADP + 4-Amino-5-hydroxymethyl-2-methylpyrimidine diphosphate (R04509, EC 2.7.4.7). Catalysed by hydroxymethylpyrimidine/phosphomethylpyrimidine kinase: thiD.

The pathway described above: Metabolic pathways - Campylobacter lari RM16712
KEGG pathway clm01100
Class: Pathway map
